Glutamate metabolism in Bacteroides pyogenes DSM 20611 = JCM 6294
Subsystem of Bacteroides pyogenes DSM20611 (epalanques/MSBHH), a genome-scale metabolic model of Bacteroides pyogenes DSM 20611 = JCM 6294. It holds 8 reactions and 8 genes.

- D-Glutamate <=> L-glutamate(1-) in the cytosol. glutamate racemase (EC 5.1.1.3), encoded by g.207059.CDS.2876.
- Ammonium + ATP + L-glutamate(1-) => H+ + phosphate + ADP + L-glutamine in the cytosol. glutamine synthetase (EC 6.3.1.2), encoded by g.207059.CDS.2492.
- H2O + L-glutamine => Ammonium + L-glutamate(1-) in the cytosol. glutaminase (EC 3.5.1.2), encoded by g.207059.CDS.2991 or g.207059.CDS.516.
- H2O + NAD+ + L-glutamate(1-) => H+ + Ammonium + NADH + 2-Oxoglutarate in the cytosol. glutamate dehydrogenase (NAD) (EC 1.4.1.4), encoded by g.207059.CDS.1297 or g.207059.CDS.1142.
- H2O + NADP+ + L-glutamate(1-) <=> H+ + Ammonium + NADPH + 2-Oxoglutarate in the cytosol. glutamate dehydrogenase (NADP) (EC 1.4.1.4), encoded by g.207059.CDS.1142.
- NADP+ + 2 L-glutamate(1-) <=> H+ + NADPH + 2-Oxoglutarate + L-glutamine in the cytosol. L-Glutamate:NADP+ oxidoreductase (transaminating) (EC 1.4.1.13), encoded by g.207059.CDS.1720 and unknown gene.
- 2 H2O + NAD+ + 1-Pyrroline-5-carboxylate => H+ + NADH + L-glutamate(1-) in the cytosol. 1-pyrroline-5-carboxylate dehydrogenase (EC 1.5.1.12), encoded by g.207059.CDS.1430.
- H2O + NAD+ + L-Glutamate 5-semialdehyde => 2 H+ + NADH + L-glutamate(1-) in the cytosol. 1-pyrroline-5-carboxylate dehydrogenase (EC 1.5.1.12), encoded by g.207059.CDS.1430.